One subsystem of Path2Models BMID000000142353, a genome-scale metabolic model of Staphylococcus aureus (strain MRSA ST398 / isolate S0385): 64 reactions and 44 genes.
The model assigns no subsystems; reactions are grouped by the KEGG pathway of their KEGG reaction, so a group may be only a fragment of its pathway. Arrows are two-way because the pipeline did not curate directions.

1. ATP:UMP phosphotransferase, EC 2.7.4.14, 2.7.4.22, 2.7.4.25, 2.7.4.4
   UDP + ADP <=> ATP + UMP(2-)  (intracellular)
   Genes: SAPIG1260 or SAPIG1476

2. UMP:diphosphate phospho-alpha-D-ribosyltransferase, EC 2.4.2.9
   uracil + 5-phosphoribosyl diphosphate <=> diphosphate(3-) + UMP(2-)  (intracellular)
   Genes: SAPIG1195 or SAPIG2154

3. Orotidine-5'-phosphate:diphosphate phospho-alpha-D-ribosyl-transferase, EC 2.4.2.10
   orotate + 5-phosphoribosyl diphosphate <=> diphosphate(3-) + orotidine 5'-phosphate(3-)  (intracellular)
   Genes: SAPIG1202

4. orotidine-5'-phosphate carboxy-lyase (UMP-forming), EC 4.1.1.23
   H(+) + orotidine 5'-phosphate(3-) <=> CO(2) + UMP(2-)  (intracellular)
   Genes: SAPIG1201

5. ATP:uridine 5'-phosphotransferase, EC 2.7.1.48
   H(+) + ADP + UMP(2-) <=> uridine + ATP  (intracellular)
   Genes: SAPIG1675

6. UTP:uridine 5'-phosphotransferase, EC 2.7.1.48
   2 H(+) + UDP + UMP(2-) <=> UTP (3-) + uridine  (intracellular)
   Genes: SAPIG1675

7. GTP:uridine 5'-phosphotransferase, EC 2.7.1.48
   H(+) + uridine + GTP <=> H(+) + GDP(2-) + UMP(2-)  (intracellular)
   Genes: SAPIG1675

8. GTP:cytidine 5'-phosphotransferase, EC 2.7.1.-, 2.7.1.48
   H(+) + cytidine + GTP <=> H(+) + GDP(2-) + CMP  (intracellular)
   Genes: SAPIG1675

9. ITP:uridine 5'-phosphotransferase, EC 2.7.1.48
   2 H(+) + UMP(2-) + IDP <=> uridine + ITP(3-)  (intracellular)
   Genes: SAPIG1675

10. ITP:cytidine 5'-phosphotransferase, EC 2.7.1.48
   2 H(+) + CMP + IDP <=> cytidine + ITP(3-)  (intracellular)
   Genes: SAPIG1675

11. ATP:cytidine 5'-phosphotransferase, EC 2.7.1.-, 2.7.1.48, 2.7.1.76
   H(+) + CMP + ADP <=> ATP + cytidine  (intracellular)
   Genes: SAPIG1675

12. UTP:cytidine 5'-phosphotransferase, EC 2.7.1.48
   2 H(+) + UDP + CMP <=> UTP (3-) + cytidine  (intracellular)
   Genes: SAPIG1675

13. dATP:cytidine 5'-phosphotransferase, EC 2.7.1.48
   H(+) + CMP + dADP <=> dATP + cytidine  (intracellular)
   Genes: SAPIG1675

14. dGTP:cytidine 5'-phosphotransferase, EC 2.7.1.48
   2 H(+) + CMP + dGDP <=> cytidine + dGTP(3-)  (intracellular)
   Genes: SAPIG1675

15. dTTP:cytidine 5'-phosphotransferase, EC 2.7.1.48
   2 H(+) + dTDP + CMP <=> cytidine + dTTP(3-)  (intracellular)
   Genes: SAPIG1675

16. dCTP:cytidine 5'-phosphotransferase, EC 2.7.1.48
   2 H(+) + CMP + dCDP <=> cytidine + dCTP(3-)  (intracellular)
   Genes: SAPIG1675

17. dUTP:cytidine 5'-phosphotransferase, EC 2.7.1.48
   2 H(+) + CMP + dUDP <=> cytidine + dUTP(3-)  (intracellular)
   Genes: SAPIG1675

18. Cytidine aminohydrolase, EC 3.5.4.5
   H(+) + H2O + cytidine <=> NH4(+) + uridine  (intracellular)
   Genes: SAPIG1633

19. UTP:ammonia ligase (ADP-forming), EC 6.3.4.2
   2 H(+) + CTP(3-) + ADP + phosphate <=> UTP (3-) + NH4(+) + ATP  (intracellular)
   Genes: SAPIG2169

20. dCMP aminohydrolase, EC 3.5.4.12, 3.5.4.14
   H(+) + H2O + dCMP(2-) <=> NH4(+) + dUMP  (intracellular)
   Genes: SAPIG1654

21. ATP:dUMP phosphotransferase, EC 2.7.4.14, 2.7.4.22, 2.7.4.25, 2.7.4.4, 2.7.4.9, 2.7.4.-
   dUDP + ADP <=> dUMP + ATP  (intracellular)
   Genes: SAPIG0548

22. ATP:deoxyuridine 5'-phosphotransferase, EC 2.7.1.21, 2.7.1.76
   H(+) + dUMP + ADP <=> ATP + 2'-deoxyuridine  (intracellular)
   Genes: SAPIG2161

23. Deoxycytidine aminohydrolase, EC 3.5.4.14, 3.5.4.5
   H(+) + H2O + 2'-deoxycytidine <=> NH4(+) + 2'-deoxyuridine  (intracellular)
   Genes: SAPIG1633

24. deoxyuridine:orthophosphate 2-deoxy-D-ribosyltransferase, EC 2.4.2.1, 2.4.2.2, 2.4.2.23, 2.4.2.4
   2'-deoxyuridine + phosphate <=> uracil + 2-deoxy-alpha-D-ribose 1-phosphate(2-)  (intracellular)
   Genes: SAPIG0150 or SAPIG2180

25. uracil hydro-lyase (adding D-ribose 5-phosphate;pseudouridine-5'-phosphate-forming), EC 3.2.-.-, 4.2.1.70
   H2O + pseudouridine 5'-phosphate(2-) <=> uracil + D-ribose 5-phosphate  (intracellular)
   Genes: SAPIG0325

26. 5,10-Methylenetetrahydrofolate:dUMP C-methyltransferase, EC 2.1.1.45
   (6R)-5,10-methylenetetrahydrofolate + dUMP <=> dTMP + dihydrofolate(2-)  (intracellular)
   Genes: SAPIG1428

27. ATP:dTMP phosphotransferase, EC 2.7.4.12, 2.7.4.9
   dTDP + ADP <=> dTMP + ATP  (intracellular)
   Genes: SAPIG0548

28. ATP:thymidine 5'-phosphotransferase, EC 2.7.1.21
   H(+) + dTMP + ADP <=> ATP + thymidine  (intracellular)
   Genes: SAPIG2161

29. dUTP nucleotidohydrolase, EC 3.6.1.19, 3.6.1.23
   H2O + dUTP(3-) <=> H(+) + diphosphate(3-) + dUMP  (intracellular)
   Genes: SAPIG1147

30. UTP:RNA uridylyltransferase, EC 2.7.7.48, 2.7.7.52, 2.7.7.6
   diphosphate(3-) + A 3'-phosphopolynucleotide <=> UTP (3-) + A 3'-phosphopolynucleotide  (intracellular)
   Genes: SAPIG0617 or SAPIG0618 or SAPIG1208 or SAPIG2170 or SAPIG2277

31. polyribonucleotide:phosphate uridylyltransferase, EC 2.7.7.8
   UDP + A 3'-phosphopolynucleotide <=> A 3'-phosphopolynucleotide + phosphate  (intracellular)
   Genes: SAPIG1276

32. CTP:RNA cytidylyltransferase (DNA-directed), EC 2.7.7.48, 2.7.7.6
   A 3'-phosphopolynucleotide + CTP(3-) <=> diphosphate(3-) + A 3'-phosphopolynucleotide  (intracellular)
   Genes: SAPIG0617 or SAPIG0618 or SAPIG1208 or SAPIG2170 or SAPIG2277

33. polyribonucleotide:phosphate cytidylyltransferase, EC 2.7.7.8
   CDP + A 3'-phosphopolynucleotide <=> A 3'-phosphopolynucleotide + phosphate  (intracellular)
   Genes: SAPIG1276

34. Deoxycytidine triphosphate:DNA deoxynucleotidyltransferase (DNA-directed), EC 2.7.7.7
   diphosphate(3-) + DNA <=> dCTP(3-) + DNA  (intracellular)
   Genes: SAPIG0002 or SAPIG0544 or SAPIG0550 or SAPIG1266 or SAPIG1652 or SAPIG1744 or SAPIG1756 or SAPIG1987

35. dCTP:uridine 5'-phosphotransferase, EC 2.7.1.48
   2 H(+) + dCDP + UMP(2-) <=> uridine + dCTP(3-)  (intracellular)
   Genes: SAPIG1675

36. 2'-Deoxyuridine 5'-triphosphate:oxydized-thioredoxin 2'-oxidoreductase, EC 1.17.4.2
   thioredoxin + CTP(3-) <=> thioredoxin disulfide + H2O + dCTP(3-)  (intracellular)
   Genes: SAPIG2664

37. ATP:dCDP phosphotransferase, EC 2.7.4.6
   H(+) + ATP + dCDP <=> dCTP(3-) + ADP  (intracellular)
   Genes: SAPIG1467

38. 2'-Deoxyuridine 5'-diphosphate:oxidized-thioredoxin 2'-oxidoreductase, EC 1.17.4.1
   thioredoxin + UDP <=> thioredoxin disulfide + H2O + dUDP  (intracellular)
   Genes: SAPIG0808 or SAPIG0809

39. dUTP:uridine 5'-phosphotransferase, EC 2.7.1.48
   2 H(+) + dUDP + UMP(2-) <=> uridine + dUTP(3-)  (intracellular)
   Genes: SAPIG1675

40. 2'-Deoxyuridine 5'-triphosphate:oxydized-thioredoxin 2'-oxidoreductase, EC 1.17.4.2
   thioredoxin disulfide + H2O + dUTP(3-) <=> UTP (3-) + thioredoxin  (intracellular)
   Genes: SAPIG2664

41. NADPH:oxidized-thioredoxin oxidoreductase, EC 1.6.4.5, 1.8.1.9
   H(+) + thioredoxin disulfide + NADPH <=> thioredoxin + NADP(+)  (intracellular)
   Genes: SAPIG0840 or SAPIG2426

42. 2'-Deoxycytidine diphosphate:oxidized-thioredoxin 2'-oxidoreductase, EC 1.17.4.1
   thioredoxin + CDP <=> thioredoxin disulfide + H2O + dCDP  (intracellular)
   Genes: SAPIG0808 or SAPIG0809

43. ATP:dCMP phosphotransferase, EC 2.7.4.14, 2.7.4.25, 2.7.4.-
   dCDP + ADP <=> dCMP(2-) + ATP  (intracellular)
   Genes: SAPIG1476

44. ATP:deoxycitidine 5'-phosphotransferase, EC 2.7.1.145, 2.7.1.21, 2.7.1.74, 2.7.1.76
   H(+) + dCMP(2-) + ADP <=> ATP + 2'-deoxycytidine  (intracellular)
   Genes: SAPIG0631

45. dCDP nucleotidohydrolase, EC 3.6.1.12, 3.6.1.15, 3.6.1.19, 3.6.1.6, 3.6.1.9
   H2O + dCDP <=> H(+) + dCMP(2-) + phosphate  (intracellular)
   Genes: SAPIG1476

46. ATP:UDP phosphotransferase, EC 2.7.4.6
   H(+) + UDP + ATP <=> UTP (3-) + ADP  (intracellular)
   Genes: SAPIG1467

47. UTP:L-glutamine amido-ligase (ADP-forming), EC 6.3.4.2
   2 H(+) + CTP(3-) + ADP + L-glutamate + phosphate <=> UTP (3-) + H2O + ATP + L-glutamine zwitterion  (intracellular)
   Genes: SAPIG2169

48. hydrogen-carbonate:L-glutamine amido-ligase (ADP-forming, carbamate-phosphorylating), EC 6.3.5.5
   H2O + 2 ATP + L-glutamine zwitterion + bicarbonate <=> 2 H(+) + carbamoyl phosphate(2-) + 2 ADP + L-glutamate + phosphate  (intracellular)
   Genes: SAPIG1199 or SAPIG1200

49. carbamoyl-phosphate:L-aspartate carbamoyltransferase, EC 2.1.3.2
   H(+) + N-carbamoyl-L-aspartate(2-) + phosphate <=> carbamoyl phosphate(2-) + L-aspartate(1-)  (intracellular)
   Genes: SAPIG1197

50. Uridine triphosphate pyrophosphohydrolase, EC 3.1.3.31, 3.1.4.1, 3.6.1.19, 3.6.1.23, 3.6.1.8, 3.6.1.9
   H(+) + diphosphate(3-) + UMP(2-) <=> UTP (3-) + H2O  (intracellular)
   Genes: SAPIG1147

51. ATP:dUDP phosphotransferase, EC 2.7.4.6
   H(+) + ATP + dUDP <=> dUTP(3-) + ADP  (intracellular)
   Genes: SAPIG1467

52. dATP:uridine 5'-phosphotransferase, EC 2.7.1.48
   H(+) + dADP + UMP(2-) <=> dATP + uridine  (intracellular)
   Genes: SAPIG1675

53. dGTP:uridine 5'-phosphotransferase, EC 2.7.1.48
   2 H(+) + dGDP + UMP(2-) <=> uridine + dGTP(3-)  (intracellular)
   Genes: SAPIG1675

54. dTTP:uridine 5'-phosphotransferase, EC 2.7.1.48
   2 H(+) + dTDP + UMP(2-) <=> uridine + dTTP(3-)  (intracellular)
   Genes: SAPIG1675

55. deoxythymidine triphosphate:DNA deoxynucleotidyltransferase (DNA-directed), EC 2.7.7.7
   diphosphate(3-) + DNA <=> dTTP(3-) + DNA  (intracellular)
   Genes: SAPIG0002 or SAPIG0544 or SAPIG0550 or SAPIG1266 or SAPIG1652 or SAPIG1744 or SAPIG1756 or SAPIG1987

56. ATP:dTDP phosphotransferase, EC 2.7.4.6
   H(+) + dTDP + ATP <=> dTTP(3-) + ADP  (intracellular)
   Genes: SAPIG1467

57. Cytidine:orthophosphate alpha-D-ribosyltransferase, EC 2.4.2.2
   cytidine + phosphate <=> alpha-D-ribose 1-phosphate(2-) + cytosine  (intracellular)
   Genes: SAPIG2178

58. Cytidine ribohydrolase, EC 3.2.2.1, 3.2.2.3, 3.2.2.8
   H2O + cytidine <=> beta-D-ribose + cytosine  (intracellular)
   Genes: SAPIG2178

59. (S)-dihydroorotate:fumarate oxidoreductase, EC 1.3.98.1
   orotate + succinate(2-) <=> (S)-dihydroorotate + fumarate(2-)  (intracellular)
   Genes: SAPIG2639

60. (S)-dihydroorotate amidohydrolase, EC 3.5.2.3
   H2O + (S)-dihydroorotate <=> H(+) + N-carbamoyl-L-aspartate(2-)  (intracellular)
   Genes: SAPIG1198

61. (S)-dihydroorotate:quinone oxidoreductase, EC 1.3.5.2
   orotate + a quinol <=> a quinone + (S)-dihydroorotate  (intracellular)
   Genes: SAPIG2639

62. (S)-dihydroorotate:NAD+ oxidoreductase, EC 1.3.1.14, 1.3.3.2, 1.3.99.11
   H(+) + NADH(2-) + orotate <=> (S)-dihydroorotate + NAD(+)  (intracellular)
   Genes: SAPIG2639

63. ATP:CDP phosphotransferase, EC 2.7.4.3, 2.7.4.6
   H(+) + CDP + ATP <=> CTP(3-) + ADP  (intracellular)
   Genes: SAPIG1467

64. ATP:CMP phosphotransferase, EC 2.7.4.14, 2.7.4.25, 2.7.4.3
   CDP + ADP <=> ATP + CMP  (intracellular)
   Genes: SAPIG1476

Genes: SAPIG0808, SAPIG0809, SAPIG1260, SAPIG1476, SAPIG1199, SAPIG1200, SAPIG1197, SAPIG1198, SAPIG2639, SAPIG1202, SAPIG1276, SAPIG0617, SAPIG0618, SAPIG1208, SAPIG2170, SAPIG2277, SAPIG1467, SAPIG2169, SAPIG1195, SAPIG2154, SAPIG1675, SAPIG1633, SAPIG2178, SAPIG0840, SAPIG2426, SAPIG2664, SAPIG0002, SAPIG0544, SAPIG0550, SAPIG1266, SAPIG1652, SAPIG1744, SAPIG1756, SAPIG1987, SAPIG0631, SAPIG1654, SAPIG0548, SAPIG2161, SAPIG0150, SAPIG2180, SAPIG1428, SAPIG1201, SAPIG1147, SAPIG0325

Subsystem: Pyrimidine metabolism